One subsystem of MegaModel for ASV00030;seqs=1023078;samples=1476 from 1 members (ModelSEED/MicrobiomeNotebooks), a genome-scale metabolic model of an organism or community that the file does not name: 6 reactions and 9 genes.
The model file names no subsystems; reactions are grouped by the subsystem or pathway that their identifiers have in BiGG, VMH, KEGG or MetaCyc, so a group may be only a fragment of its pathway.

1. Alanine Racemase, EC 5.1.1.1
   L-alanine <-> D-alanine  (cytosol)
   Genes: g.239965.CDS.936

2. D-alanine--D-alanine ligase (EC 6.3.2.4)
   2 D-alanine + ATP -> D-Alanyl-D-alanine + ADP + H+ + phosphate  (cytosol)

3. N-Acetyl-L-Aspartate Amidohydrolase, EC 3.5.1.15
   N-acetyl-L-aspartate(2-) + H2O -> Acetate + L-aspartate  (cytosol)
   Genes: g.239965.CDS.356

4. Asparagine Synthase (Glutamine-Hydrolysing), EC 6.3.5.4
   L-aspartate + ATP + L-glutamine + H2O -> L-asparagine + AMP + L-glutamate + H+ + Diphosphate  (cytosol)

5. Aspartate Transaminase, EC 2.6.1.1
   2-Oxoglutarate + L-aspartate <-> Oxaloacetate + L-glutamate  (cytosol)
   Genes: g.239965.CDS.1021 or g.239965.CDS.941 or g.239965.CDS.1481 or g.239965.CDS.259 or g.239965.CDS.555 or g.239965.CDS.6

6. L-aspartase, EC 4.3.1.1
   L-aspartate -> Fumarate + Ammonium  (cytosol)
   Genes: g.239965.CDS.294

Genes: g.239965.CDS.936, g.239965.CDS.294, g.239965.CDS.1021, g.239965.CDS.941, g.239965.CDS.1481, g.239965.CDS.259, g.239965.CDS.555, g.239965.CDS.6, g.239965.CDS.356

Subsystem: Alanine and Aspartate Metabolism